One subsystem of 77635.0 (lanl/friendlyNets), a genome-scale metabolic model of Bifidobacterium subtile: 11 reactions and 6 genes.
The model file names no subsystems; reactions are grouped by the subsystem or pathway that their identifiers have in BiGG, VMH, KEGG or MetaCyc, so a group may be only a fragment of its pathway.

1. L-Tyrosine:2-oxoglutarate aminotransferase, EC 2.6.1.1, 2.6.1.5, 2.6.1.57
   2-Oxoglutarate + L-Tyrosine <=> L-Glutamate + p-hydroxyphenylpyruvate  (cytosol)
   Genes: QOL36231.1 or QOL36372.1 or QOL36003.1 or QOL37678.1 or (QOL36632.1 and QOL36972.1)

2. chorismate pyruvate-lyase (4-hydroxybenzoate-forming), EC 4.1.3.40
   Chorismate => 4-Hydroxybenzoate + Pyruvate  (cytosol)

3. all-trans-octaprenyl-diphosphate:4-hydroxybenzoate 3-octaprenyltransferase, EC 2.5.1.-, 2.5.1.39
   4-Hydroxybenzoate + Farnesylfarnesylgeraniol => 3-Octaprenyl-4-hydroxybenzoate + PPi + H+  (cytosol)

4. Chorismate hydroxymutase, EC 5.4.4.2, 5.4.99.6
   Chorismate => Isochorismate  (cytosol)

5. 2-succinyl-5-enolpyruvyl-6-hydroxy-3-cyclohexene-1-carboxylate synthase, EC 2.2.1.9
   2-Oxoglutarate + H+ + Isochorismate => CO2 + 2-Succinyl-5-enolpyruvyl-6-hydroxy-3-cyclohexene-1-carboxylate  (cytosol)

6. 2-succinyl-6-hydroxy-2,4-cyclohexadiene-1-carboxylate synthase, EC 4.2.99.20
   2-Succinyl-5-enolpyruvyl-6-hydroxy-3-cyclohexene-1-carboxylate => SHCHC + Pyruvate  (cytosol)

7. (1R,6R)-6-hydroxy-2-succinylcyclohexa-2,4-diene-1-carboxylate hydrolyase (2-succinylbenzoate-forming), EC 4.2.1.113
   SHCHC => H2O + Succinylbenzoate  (cytosol)

8. O-Succinylbenzoate:CoA ligase (AMP-forming), EC 6.2.1.26
   Succinylbenzoate + ATP + CoA => PPi + AMP + H+ + Succinylbenzoyl-CoA  (cytosol)

9. rxn03396, EC 1.14.13.-
   2-Octaprenyl-6-methoxyphenol + NADPH + O2 => H2O + NADP + H+ + 2-Octaprenyl-6-methoxy-1,4-benzoquinone  (cytosol)

10. rxn03397_c0, EC 2.1.1.201
   2-Octaprenyl-6-methoxy-1,4-benzoquinone + S-Adenosyl-L-methionine => 2-Octaprenyl-3-methyl-6-methoxy-1,4-benzoquinone + S-Adenosyl-homocysteine + H+  (cytosol)

11. 2-Octaprenyl-3-methyl-6-methoxy-1,4-benzoquinone ,NADPH2:oxygen oxidoreductase, EC 1.14.13.-
   NADPH + O2 + H+ + 2-Octaprenyl-3-methyl-6-methoxy-1,4-benzoquinone => 2-Octaprenyl-3-methyl-5-hydroxy-6-methoxy-1,4-benzoquinone + H2O + NADP  (cytosol)

Subsystem: Ubiquinone and other terpenoid-quinone biosynthesis